Pathway: Biosynthesis of unsaturated fatty acids - Pseudomonas ogarae F113
KEGG pathway pfe01040
Organism: Pseudomonas ogarae F113 (Prokaryotes > Bacteria > other Gammaproteobacteria > Pseudomonas)
Genes are placed on KEGG's reference pathway by orthology. The organism may not use every step.
Class: Metabolism > Lipid metabolism

Reactions
- Palmitoyl-CoA => Hexadecanoic acid. Palmitoyl-CoA + H2O <=> CoA + Hexadecanoic acid (R01274, EC 3.1.2.2, 3.1.2.20, 3.1.2.-). Catalysed by acyl-CoA thioesterase I: PSF113_1683; acyl-CoA thioesterase II: PSF113_5103; acyl-CoA thioesterase: PSF113_0111.
- Stearoyl-CoA => Oleoyl-CoA. Stearoyl-CoA + 2 Ferrocytochrome b5 + Oxygen + 2 H+ <=> Oleoyl-CoA + 2 Ferricytochrome b5 + 2 H2O (R02222, EC 1.14.19.1). Catalysed by stearoyl-CoA desaturase (Delta-9 desaturase): PSF113_0180.
- Palmitoyl-CoA => Palmitoleoyl-CoA. Palmitoyl-CoA + 2 Ferrocytochrome b5 + Oxygen + 2 H+ <=> Palmitoleoyl-CoA + 2 Ferricytochrome b5 + 2 H2O (R12173, EC 1.14.19.1). Catalysed by stearoyl-CoA desaturase (Delta-9 desaturase): PSF113_0180.
